One subsystem of AGORA 1.03 Leminorella grimontii ATCC 33999 = DSM 5078, a genome-scale metabolic model of Leminorella grimontii ATCC 33999 = DSM 5078: 15 reactions and 21 genes.

reaction | equation | compartment | EC | gene rule | PMID
arabinose-5-phosphate isomerase | D-ribulose 5-phosphate(2-) <=> D-Arabinose 5-phosphate | cytosol | 5.3.1.13 | g.206563.CDS.2301 or g.206563.CDS.2697 | -
ATP:D-arabinose 5-phosphotransferase | D-Arabinose + ATP <=> ADP + D-Arabinose 5-phosphate + H+ | cytosol | - | g.206563.CDS.1700 | -
altronate hydrolase | D-Altronate => 2-Dehydro-3-deoxy-D-gluconate + H2O | cytosol | 4.2.1.7 | g.206563.CDS.3033 or g.206563.CDS.3170 or g.206563.CDS.2952 | -
2-dehydro-3-deoxygluconokinase | 2-Dehydro-3-deoxy-D-gluconate + ATP => 2-Dehydro-3-deoxy-D-gluconate 6-phosphate + ADP + H+ | cytosol | 2.7.1.178, 2.7.1.45 | g.206563.CDS.146 | -
L-arabinose isomerase | L-arabinose <=> L-Ribulose | cytosol | 5.3.1.4, 5.3.1.5 | g.206563.CDS.2209 | -
D ribose aldose ketose isomerase | D-ribose <=> D-ribulose | cytosol | - | g.206563.CDS.892 | -
3-keto-L-gulonate 6-phosphate decarboxylase | 3-keto-L-gulonate-6-phosphate + H+ => CO2 + L-Xylulose 5-phosphate | cytosol | 4.1.1.85 | g.206563.CDS.3483 | -
L-ribulose-5-phosphate 3-epimerase | L-Ribulose 5-phosphate <=> L-Xylulose 5-phosphate | cytosol | - | g.206563.CDS.3355 or g.206563.CDS.99 | -
lacaldehyde reductase (R-propane-1,2-diol forming) | H+ + (R)-lactaldehyde + NADH <=> (R)-propane-1,2-diol + NAD+ | cytosol | 1.1.1.77 | g.206563.CDS.596 | -
Mannonate oxidoreductase | D-Mannonate + NAD+ <=> D-Fructuronate + H+ + NADH | cytosol | 1.1.1.57 | g.206563.CDS.23 | -
D-mannonate hydrolyase | D-Mannonate => 2-Dehydro-3-deoxy-D-gluconate + H2O | cytosol | 4.2.1.8 | g.206563.CDS.2204 | -
L-ribulose-phosphate 4-epimerase | L-Ribulose 5-phosphate <=> D-xylulose 5-phosphate(2-) | cytosol | 5.1.3.4 | g.206563.CDS.3557 or g.206563.CDS.2041 | -
tagaturonate reductase | D-Altronate + NAD+ <=> H+ + NADH + D-Tagaturonate | cytosol | 1.1.1.58 | g.206563.CDS.2267 | -
UDPglucoseNAD+ oxidoreductase | H2O + 2 NAD+ + UDPglucose <=> 3 H+ + 2 NADH + UDP-D-glucuronate | cytosol | - | g.206563.CDS.3330 | -
xylose isomerase | aldehydo-D-xylose <=> D-xylulose | cytosol | 5.3.1.5 | g.206563.CDS.2203 or g.206563.CDS.3379 | -

Subsystem: Pentose and glucuronate interconversions